Cardiolipin Biosynthesis CL(i-15:0/16:0/21:0/22:0) (SMP0687923)

Organism: Rattus norvegicus
Category: Metabolite Pathway / Metabolic
Propagated by homology from SMP0235991

Description
Cardiolipin (CL) is an important component of the inner mitochondrial membrane where it constitutes about 20% of the total lipid composition. It is essential for the optimal function of numerous enzymes that are involved in mitochondrial energy metabolism (Wikipedia). Cardiolipin biosynthesis occurs mainly in the mitochondria, but there also exists an alternative synthesis route for CDP-diacylglycerol that takes place in the endoplasmic reticulum. This second route may supplement this pathway. All membrane-localized enzymes are coloured dark green in the image. First, dihydroxyacetone phosphate (or glycerone phosphate) from glycolysis is used by the cytosolic enzyme glycerol-3-phosphate dehydrogenase [NAD(+)] to synthesize sn-glycerol 3-phosphate. Second, the mitochondrial outer membrane enzyme glycerol-3-phosphate acyltransferase esterifies an acyl-group to the sn-1 position of sn-glycerol 3-phosphate to form 1-acyl-sn-glycerol 3-phosphate (lysophosphatidic acid or LPA). Third, the enzyme 1-acyl-sn-glycerol-3-phosphate acyltransferase converts LPA into phosphatidic acid (PA or 1,2-diacyl-sn-glycerol 3-phosphate) by esterifying an acyl-group to the sn-2 position of the glycerol backbone. PA is then transferred to the inner mitochondrial membrane to continue cardiolipin synthesis. Fourth, magnesium-dependent phosphatidate cytidylyltransferase catalyzes the conversion of PA into CDP-diacylglycerol. Fifth, CDP-diacylglycerol--glycerol-3-phosphate 3-phosphatidyltransferase synthesizes phosphatidylglycerophosphate (PGP). Sixth, phosphatidylglycerophosphatase and protein-tyrosine phosphatase dephosphorylates PGP to form phosphatidylglycerol (PG). Last, cardiolipin synthase catalyzes the synthesis of cardiolipin by transferring a phosphatidyl group from a second CDP-diacylglycerol to PG. It requires a divalent metal cation cofactor.

References
PMID 15057822, PMID 22673903, PMID 15489334, PMID 15632090